Tyrosine metabolism in an organism or community that the file does not name
Subsystem of BC07_57 (blhansen/GEM_method_review), a genome-scale metabolic model of an organism or community that the file does not name. It holds 8 reactions and 7 genes.
The model file names no subsystems; reactions are grouped by the subsystem or pathway that their identifiers have in BiGG, VMH, KEGG or MetaCyc, so a group may be only a fragment of its pathway.

reaction | equation | compartment | EC | gene rule | PMID
4-Hydroxyphenylpyruvate:oxygen oxidoreductase | 3-(4-hydroxyphenyl)pyruvate + dioxygen -> carbon dioxide + homogentisate | cytoplasm | 1.13.11.27 | HGNC:5147 | -
Homogentisate:oxygen 1,2-oxidoreductase (decyclizing) | homogentisate + dioxygen -> 4-maleylacetoacetate + proton | cytoplasm | 1.13.11.5 | HGNC:4892 | -
maleylacetoacetate isomerase | 4-maleylacetoacetate -> 4-fumarylacetoacetate(2-) | cytoplasm | 5.2.1.2 | HGNC:4643 or HGNC:4643 or HGNC:4643 | -
fumarylacetoacetase | 4-fumarylacetoacetate(2-) + water -> acetoacetate + fumarate(2-) + proton | cytoplasm | 3.7.1.2 | HGNC:3579 | -
L-dopachrome isomerase 1 | 2 leucodopachrome + dioxygen -> 2 L-dopachromate + 2 water | cytoplasm | - | HGNC:12442 | -
RE3198 | L-dopachromate + proton + NADH(2-) <-> leucodopachrome + NAD(1-) | cytoplasm | - | - | -
RE0908 | 3,3-diiodo-L-thyronine 4-O-sulfate + water <-> 3,3'-diiodo-L-thyronine + proton + sulfate | cytoplasm | - | - | -
RE0912 | 3,3'-diiodo-L-thyronine + 3'-phosphonato-5'-adenylyl sulfate(4-) -> 3,3-diiodo-L-thyronine 4-O-sulfate + proton + adenosine 3',5'-bismonophosphate(4-) | cytoplasm | - | HGNC:11455 or HGNC:14903 | -

Genes: HGNC:5147, HGNC:12442, HGNC:3579, HGNC:4892, HGNC:4643, HGNC:11455, HGNC:14903